Cardiolipin Biosynthesis CL(15:0/i-16:0/a-25:0/a-25:0) (PW206963)

Organism: Homo sapiens
Category: Metabolic

Reactions among these elements:
1. Dihydroxyacetone phosphate + NADH => Glycerol 3-phosphate + NAD; catalysed by Glycerol-3-phosphate dehydrogenase [NAD(+)], cytoplasmic (GPD1)
2. Pentadecanoyl-CoA + Glycerol 3-phosphate => Coenzyme A + LysoPA(15:0/0:0); catalysed by Glycerol-3-phosphate acyltransferase (GPAM), glycerol-3-phosphate acyltransferase

Proteins:
Glycerol-3-phosphate dehydrogenase [NAD(+)], cytoplasmic (GPD1, P21695); 1-Acyl-sn-glycerol-3-phosphate acyltransferase epsilon (AGPAT5, Q9NUQ2); Phosphatidate cytidylyltransferase 2 (CDS2, O95674); CDP-diacylglycerol--glycerol-3-phosphate 3-phosphatidyltransferase, mitochondrial (PGS1, Q32NB8); Phosphatidylglycerophosphatase and protein-tyrosine phosphatase 1 (PTPMT1, Q8WUK0); Cardiolipin synthase (CRLS1, Q9UJA2); Glycerol-3-phosphate acyltransferase

Genes in the diagram:
GPAM

Metabolites:
CDP-DG(a-25:0/a-25:0); Coenzyme A; Cytidine monophosphate; Cytidine triphosphate; Dihydroxyacetone phosphate; Glycerol 3-phosphate; Hydrogen Ion; Isohexadecanoyl-CoA; LysoPA(15:0/0:0); NAD; NADH; Pentadecanoyl-CoA; PG(16:0/16:0); Phosphate; Pyrophosphate; Water

Description:
Cardiolipin (CL) is an important component of the inner mitochondrial membrane where it constitutes about 20% of the total lipid composition. It is essential for the optimal function of numerous enzymes that are involved in mitochondrial energy metabolism (Wikipedia). Cardiolipin biosynthesis occurs mainly in the mitochondria, but there also exists an alternative synthesis route for CDP-diacylglycerol that takes place in the endoplasmic reticulum. This second route may supplement this pathway. All membrane-localized enzymes are coloured dark green in the image. First, dihydroxyacetone phosphate (or glycerone phosphate) from glycolysis is used by the cytosolic enzyme glycerol-3-phosphate dehydrogenase [NAD(+)] to synthesize sn-glycerol 3-phosphate. Second, the mitochondrial outer membrane enzyme glycerol-3-phosphate acyltransferase esterifies an acyl-group to the sn-1 position of sn-glycerol 3-phosphate to form 1-acyl-sn-glycerol 3-phosphate (lysophosphatidic acid or LPA). Third, the enzyme 1-acyl-sn-glycerol-3-phosphate acyltransferase converts LPA into phosphatidic acid (PA or 1,2-diacyl-sn-glycerol 3-phosphate) by esterifying an acyl-group to the sn-2 position of the glycerol backbone. PA is then transferred to the inner mitochondrial membrane to continue cardiolipin synthesis. Fourth, magnesium-dependent phosphatidate cytidylyltransferase catalyzes the conversion of PA into CDP-diacylglycerol. Fifth, CDP-diacylglycerol--glycerol-3-phosphate 3-phosphatidyltransferase synthesizes phosphatidylglycerophosphate (PGP). Sixth, phosphatidylglycerophosphatase and protein-tyrosine phosphatase dephosphorylates PGP to form phosphatidylglycerol (PG). Last, cardiolipin synthase catalyzes the synthesis of cardiolipin by transferring a phosphatidyl group from a second CDP-diacylglycerol to PG. It requires a divalent metal cation cofactor.

References:
PMID 16678169, PMID 21173190, PMID 22409430, PMID 18238778, PMID 16460752